Path2Models BMID000000140679: alpha-Linolenic acid metabolism
Organism: Streptococcus parasanguinis (strain ATCC 15912 / DSM 6778 / CIP 104372 / LMG 14537)
4 reactions and 2 genes.
The model assigns no subsystems; reactions are grouped by the KEGG pathway of their KEGG reaction, so a group may be only a fragment of its pathway. Arrows are two-way because the pipeline did not curate directions.

1. R07902 (MNXR60559_i), EC 3.1.2.20, 3.2.1.-
   H2O + jasmonoyl-CoA <-> H(+) + CoA + (+)-7-iso-jasmonate  (intracellular)
   Genes: MetaCyc_GI5E_1209_MONOMER
   KEGG R07902

2. R07893 (MNXR17652_i), EC 4.2.1.17, 4.2.1.74
   H2O + OPC6-trans-2-enoyl-CoA <-> OPC6-3-hydroxyacyl-CoA  (intracellular)
   Genes: MetaCyc_GI5E_2022_MONOMER
   KEGG R07893

3. R07889 (MNXR17648_i), EC 4.2.1.17, 4.2.1.74
   H2O + OPC8-trans-2-enoyl-CoA <-> OPC8-3-hydroxyacyl-CoA  (intracellular)
   Genes: MetaCyc_GI5E_2022_MONOMER
   KEGG R07889

4. R07897 (MNXR17656_i), EC 4.2.1.17, 4.2.1.74
   H2O + OPC4-trans-2-enoyl-CoA <-> OPC4-3-hydroxyacyl-CoA  (intracellular)
   Genes: MetaCyc_GI5E_2022_MONOMER
   KEGG R07897